A KEGG organism pathway
Organism: Citrobacter sp. TBCP-5362 (Prokaryotes > Bacteria > Enterobacteria > Citrobacter)
The steps and any description are KEGG's general ones. This genome's genes are matched to them by orthology.
Only part of this genome's gene assignments is listed here.

[Genes]
wecA (FD428_21350): UDP-GlcNAc:undecaprenyl-phosphate/decaprenyl-phosphate GlcNAc-1-phosphate transferase [K02851; EC 2.7.8.33, 2.7.8.35]

The pathway described above: O-Antigen repeat unit biosynthesis - Citrobacter sp. TBCP-5362
KEGG pathway ciq00542
Class: Metabolism > Glycan biosynthesis and metabolism
